# Biosynthesis of secondary metabolites - Methylomonas sp. LL1 (part 2 of 2)
KEGG pathway mell01110
Organism: Methylomonas sp. LL1 (Prokaryotes > Bacteria > other Gammaproteobacteria > Methylomonas)
The steps and any description are KEGG's general ones. This genome's genes are matched to them by orthology.

Further reactions:
- Presqualene diphosphate <=> 4,4'-Diapophytoene. Presqualene diphosphate <=> 4,4'-Diapophytoene + Diphosphate (R09793, EC 2.5.1.96). Catalysed by 4,4'-diapophytoene synthase: IVG45_22125.
- 4,4'-Diapophytoene <=> 4,4'-Diaponeurosporene. 4,4'-Diapophytoene + 3 FAD <=> 4,4'-Diaponeurosporene + 3 FADH2 (R07653, EC 1.3.8.2). Catalysed by 4,4'-diapophytoene desaturase: crtI (IVG45_20695).
- L-Glutamate + L-Cysteine => gamma-L-Glutamyl-L-cysteine. ATP + L-Glutamate + L-Cysteine <=> ADP + Orthophosphate + gamma-L-Glutamyl-L-cysteine (R00894, EC 6.3.2.2). Catalysed by glutamate---cysteine ligase: IVG45_13785.
- trans,trans-Farnesyl diphosphate <=> di-trans,poly-cis-Undecaprenyl diphosphate. trans,trans-Farnesyl diphosphate + 8 Isopentenyl diphosphate <=> di-trans,poly-cis-Undecaprenyl diphosphate + 8 Diphosphate (R06447, EC 2.5.1.31). Catalysed by undecaprenyl diphosphate synthase: IVG45_04945.
- trans,trans-Farnesyl diphosphate <=> all-trans-Octaprenyl diphosphate. trans,trans-Farnesyl diphosphate + 5 Isopentenyl diphosphate <=> all-trans-Octaprenyl diphosphate + 5 Diphosphate (R09248, EC 2.5.1.90). Catalysed by octaprenyl-diphosphate synthase: ispB (IVG45_21770).
- S-Farnesyl protein <=> Protein C-terminal S-farnesyl-L-cysteine. S-Farnesyl protein + H2O <=> Protein C-terminal S-farnesyl-L-cysteine + Peptide (R09845, EC 3.4.24.84). Catalysed by STE24 endopeptidase: IVG45_09895.
- Acyl-carrier protein + Malonyl-CoA <=> Malonyl-[acyl-carrier protein]. Malonyl-CoA + Acyl-carrier protein <=> CoA + Malonyl-[acyl-carrier protein] (R01626, EC 2.3.1.39). Catalysed by [acyl-carrier-protein] S-malonyltransferase: fabD (IVG45_12585).
- Acetyl-CoA <=> Malonyl-CoA. ATP + Acetyl-CoA + HCO3- <=> ADP + Orthophosphate + Malonyl-CoA (R00742, EC 6.4.1.2). Catalysed by acetyl-CoA carboxylase, biotin carboxylase subunit: accC (IVG45_13845); acetyl-CoA carboxylase carboxyl transferase subunit alpha: accA (IVG45_11450); acetyl-CoA carboxylase carboxyl transferase subunit beta: IVG45_02455; acetyl-CoA carboxylase biotin carboxyl carrier protein: IVG45_13850.
- Acetate <=> Acetyl-CoA. ATP + Acetate + CoA <=> AMP + Diphosphate + Acetyl-CoA (R00235, EC 6.2.1.1). Catalysed by acetyl-CoA synthetase: acs (IVG45_06820).
- cis-beta-D-Glucosyl-2-hydroxycinnamate <=> cis-2-Hydroxycinnamate. cis-beta-D-Glucosyl-2-hydroxycinnamate + H2O <=> cis-2-Hydroxycinnamate + D-Glucose (R04998, EC 3.2.1.21). Catalysed by beta-glucosidase: IVG45_13375.
- Malonyl-CoA <=> Dodecanoyl-[acyl-carrier protein]. Malonyl-CoA + Acetyl-CoA <=> Dodecanoyl-[acyl-carrier protein] (R11671). Catalysed by 3-oxoacyl-[acyl-carrier protein] reductase: fabG (IVG45_12580), fabG (IVG45_15155); [acyl-carrier-protein] S-malonyltransferase: fabD.
- L-Aspartate <=> Oxaloacetate. L-Aspartate + 2-Oxoglutarate <=> Oxaloacetate + L-Glutamate (R00355, EC 2.6.1.1). Catalysed by aspartate aminotransferase: IVG45_07395.
- Phosphoenolpyruvate + Glycerone <=> Pyruvate + Glycerone phosphate (R01012, EC 2.7.1.121). Catalysed by phosphoenolpyruvate---glycerone phosphotransferase subunit DhaK: dhaK (IVG45_06845).
- Pyruvate <=> Phosphoenolpyruvate. ATP + Pyruvate + H2O <=> AMP + Phosphoenolpyruvate + Orthophosphate (R00199, EC 2.7.9.2). Catalysed by pyruvate, water dikinase: ppsA (IVG45_10850).
- Pyruvate <=> Phosphoenolpyruvate. ATP + Pyruvate <=> ADP + Phosphoenolpyruvate (R00200, EC 2.7.1.40). Catalysed by pyruvate kinase: pyk (IVG45_13940).
- Pyruvate <=> Acetyl-CoA. Pyruvate + CoA + NAD+ <=> Acetyl-CoA + CO2 + NADH + H+ (R00209, EC 1.2.1.104). Catalysed by pyruvate dehydrogenase E1 component: aceE (IVG45_16605); dihydrolipoyl dehydrogenase: lpdA; pyruvate dehydrogenase E2 component (dihydrolipoyllysine-residue acetyltransferase): IVG45_16610.
- Pyruvate <=> Acetyl-CoA. 2 Reduced ferredoxin + Acetyl-CoA + CO2 + 2 H+ <=> 2 Oxidized ferredoxin + Pyruvate + CoA (R01196, EC 1.2.7.1). Catalysed by pyruvate-ferredoxin/flavodoxin oxidoreductase: nifJ (IVG45_04845).
- 4-Coumarate <=> 4-Hydroxystyrene. 4-Coumarate <=> 4-Hydroxystyrene + CO2 (R02952, EC 4.1.1.102). Catalysed by flavin prenyltransferase: IVG45_20180.
- Dopamine <=> 3,4-Dihydroxyphenylacetaldehyde. Dopamine + H2O + Oxygen <=> 3,4-Dihydroxyphenylacetaldehyde + Ammonia + Hydrogen peroxide (R04300, EC 1.4.3.4). Catalysed by monoamine oxidase: IVG45_13935.
- L-Tyrosine <=> 3-(4-Hydroxyphenyl)pyruvate. L-Tyrosine + 2-Oxoglutarate <=> 3-(4-Hydroxyphenyl)pyruvate + L-Glutamate (R00734, EC 2.6.1.1, 2.6.1.9). Catalysed by aspartate aminotransferase: IVG45_07395; histidinol-phosphate aminotransferase: IVG45_06265, IVG45_17765.
- Dimethylallyl diphosphate <=> tRNA containing 6-isopentenyladenosine. Dimethylallyl diphosphate + tRNA adenine <=> Diphosphate + tRNA containing 6-isopentenyladenosine (R01122, EC 2.5.1.75). Catalysed by tRNA dimethylallyltransferase: miaA (IVG45_07365).
- Dimethylallyl diphosphate <=> 1-Hydroxy-2-methyl-2-butenyl 4-diphosphate. Dimethylallyl diphosphate + 2 Oxidized ferredoxin + H2O <=> 1-Hydroxy-2-methyl-2-butenyl 4-diphosphate + 2 Reduced ferredoxin + 2 H+ (R08210, EC 1.17.7.4). Catalysed by 4-hydroxy-3-methylbut-2-en-1-yl diphosphate reductase: ispH.
- Menaquinone <=> Menaquinol. Menaquinone + H+ + NADH <=> Menaquinol + NAD+ (R02964, EC 1.6.5.2). Catalysed by NAD(P)H dehydrogenase (quinone): wrbA (IVG45_16190).
- Phylloquinol <=> Phylloquinone. Phylloquinone + NADH + H+ <=> Phylloquinol + NAD+ (R03816, EC 1.6.5.2). Catalysed by NAD(P)H dehydrogenase (quinone): wrbA.
- 2-Oxoglutarate <=> Succinyl-CoA. 2-Oxoglutarate + CoA + NAD+ <=> Succinyl-CoA + CO2 + NADH + H+ (R08549, EC 1.2.1.105). Catalysed by 2-oxoglutarate dehydrogenase E1 component: IVG45_04005; dihydrolipoyl dehydrogenase: lpdA; 2-oxoglutarate dehydrogenase E2 component (dihydrolipoamide succinyltransferase): odhB (IVG45_04000).
- L-Glutamate <=> 2-Oxoglutarate. 2 L-Glutamate + NADP+ <=> L-Glutamine + 2-Oxoglutarate + NADPH + H+ (R00114, EC 1.4.1.13). Catalysed by glutamate synthase (NADPH) large chain: IVG45_04905.
- L-Glutamate <=> L-Glutamyl 5-phosphate. ATP + L-Glutamate <=> ADP + L-Glutamyl 5-phosphate (R00239, EC 2.7.2.11). Catalysed by glutamate 5-kinase: IVG45_21790.
- L-Glutamate <=> N-Acetyl-L-glutamate. Acetyl-CoA + L-Glutamate <=> CoA + N-Acetyl-L-glutamate (R00259, EC 2.3.1.1). Catalysed by glutamate N-acetyltransferase / amino-acid N-acetyltransferase: argJ (IVG45_19455); amino-acid N-acetyltransferase: argA (IVG45_10775).
- N-Acetyl-L-glutamate <=> N-Acetyl-L-glutamate 5-phosphate. ATP + N-Acetyl-L-glutamate <=> ADP + N-Acetyl-L-glutamate 5-phosphate (R02649, EC 2.7.2.8). Catalysed by acetylglutamate kinase: argB (IVG45_21855).
- Uroporphyrinogen I <=> Coproporphyrinogen I. Uroporphyrinogen I <=> Coproporphyrinogen I + 4 CO2 (R04972, EC 4.1.1.37). Catalysed by uroporphyrinogen decarboxylase: hemE.
- Heme <=> Heme O. Heme + H2O + trans,trans-Farnesyl diphosphate <=> Heme O + Diphosphate (R07411, EC 2.5.1.141). Catalysed by heme o synthase: IVG45_18460.
- Heme O <=> Heme A. Heme O + H2O + 2 Acceptor <=> Heme A + 2 Reduced acceptor (R07412, EC 1.17.99.9). Catalysed by heme a synthase: IVG45_21100.
- Heme <=> Biliverdin-IX-delta. Heme + 3 Reduced acceptor + 3 Oxygen <=> Biliverdin-IX-delta + CO + Fe2+ + 3 Acceptor + 3 H2O (R11816, EC 1.14.99.58). Catalysed by heme oxygenase (biliverdin-IX-beta and delta-forming): IVG45_14665.
- 3-Phospho-D-glycerate <=> 3-Phospho-D-glyceroyl phosphate. ATP + 3-Phospho-D-glycerate <=> ADP + 3-Phospho-D-glyceroyl phosphate (R01512, EC 2.7.2.3). Catalysed by phosphoglycerate kinase: IVG45_11080.
- 3-Phospho-D-glycerate <=> 3-Phosphonooxypyruvate. 3-Phospho-D-glycerate + NAD+ <=> 3-Phosphonooxypyruvate + NADH + H+ (R01513, EC 1.1.1.95). Catalysed by D-3-phosphoglycerate dehydrogenase / 2-oxoglutarate reductase: IVG45_01845.
- L-Serine <=> Pyruvate. L-Serine <=> Pyruvate + Ammonia (R00220, EC 4.3.1.17, 4.3.1.19). Catalysed by L-serine dehydratase: IVG45_16195; threonine dehydratase: ilvA (IVG45_13285).
- L-Serine <=> O-Phospho-L-serine. O-Phospho-L-serine + H2O <=> L-Serine + Orthophosphate (R00582, EC 3.1.3.3). Catalysed by phosphoserine phosphatase: IVG45_01850.
- O-Phospho-L-serine <=> 3-Phosphonooxypyruvate. O-Phospho-L-serine + 2-Oxoglutarate <=> 3-Phosphonooxypyruvate + L-Glutamate (R04173, EC 2.6.1.52). Catalysed by phosphoserine aminotransferase: serC (IVG45_06275).
- L-Homocysteine <=> L-Methionine. 5-Methyltetrahydrofolate + L-Homocysteine <=> Tetrahydrofolate + L-Methionine (R00946, EC 2.1.1.13). Catalysed by 5-methyltetrahydrofolate--homocysteine methyltransferase: metH (IVG45_16035).
- 2-(2'-Methylthio)ethylmalic acid <=> 3-(2'-Methylthio)ethylmalic acid (R08620, EC 4.2.1.170). Catalysed by 3-isopropylmalate/(R)-2-methylmalate dehydratase large subunit: leuC.
- 2-Oxo-5-methylthiopentanoic acid <=> Homomethionine. 2-Oxo-5-methylthiopentanoic acid + L-Amino acid <=> Homomethionine + 2-Oxo acid (R08622, EC 2.6.1.-). Catalysed by branched-chain amino acid aminotransferase: IVG45_04335, ilvE.
- D-Glycerate <=> 2-Phospho-D-glycerate. D-Glycerate + ATP <=> 2-Phospho-D-glycerate + ADP (R08572, EC 2.7.1.165). Catalysed by glycerate 2-kinase: IVG45_02995.
- 2-Phospho-D-glycerate <=> Phosphoenolpyruvate. 2-Phospho-D-glycerate <=> Phosphoenolpyruvate + H2O (R00658, EC 4.2.1.11). Catalysed by enolase 1/2/3: eno (IVG45_11480).
- 2-Phospho-D-glycerate <=> 3-Phospho-D-glycerate (R01518, EC 5.4.2.12). Catalysed by 2,3-bisphosphoglycerate-independent phosphoglycerate mutase: IVG45_02390; 2,3-bisphosphoglycerate-independent phosphoglycerate mutase: apgM (IVG45_21965).
- Ammonia <=> L-Glutamine. L-Glutamine + H2O <=> L-Glutamate + Ammonia (R00256, EC 6.3.5.5). Catalysed by carbamoyl-phosphate synthase large subunit: carB, IVG45_20345; carbamoyl-phosphate synthase small subunit: carA.
- L-Proline <=> (S)-1-Pyrroline-5-carboxylate. L-Proline + NAD+ <=> (S)-1-Pyrroline-5-carboxylate + NADH + H+ (R01248, EC 1.5.1.2). Catalysed by pyrroline-5-carboxylate reductase: IVG45_21840.
- L-Proline <=> (S)-1-Pyrroline-5-carboxylate. L-Proline + NADP+ <=> (S)-1-Pyrroline-5-carboxylate + NADPH + H+ (R01251, EC 1.5.1.2). Catalysed by pyrroline-5-carboxylate reductase: IVG45_21840.
- L-Proline <=> (S)-1-Pyrroline-5-carboxylate. L-Proline + Quinone <=> (S)-1-Pyrroline-5-carboxylate + Hydroquinone (R01253, EC 1.5.5.2). Catalysed by RHH-type transcriptional regulator, proline utilization regulon repressor / proline dehydrogenase / delta 1-pyrroline-5-carboxylate dehydrogenase: putA (IVG45_13510).
- CDP-diacylglycerol <=> Phosphatidylserine. CDP-diacylglycerol + L-Serine <=> CMP + Phosphatidylserine (R01800, EC 2.7.8.8). Catalysed by CDP-diacylglycerol---serine O-phosphatidyltransferase: pssA (IVG45_11415).
- Phosphatidylserine <=> Phosphatidylethanolamine. Phosphatidylserine <=> Phosphatidylethanolamine + CO2 (R02055, EC 4.1.1.65). Catalysed by phosphatidylserine decarboxylase: psd (IVG45_20585).
- Phosphatidate <=> CDP-diacylglycerol. CTP + Phosphatidate <=> Diphosphate + CDP-diacylglycerol (R01799, EC 2.7.7.41). Catalysed by phosphatidate cytidylyltransferase: IVG45_04950, IVG45_14010.
- Phosphatidate <=> 1-Acyl-sn-glycerol 3-phosphate. Phosphatidate + CoA <=> 1-Acyl-sn-glycerol 3-phosphate + Acyl-CoA (R02241, EC 2.3.1.51). Catalysed by 1-acyl-sn-glycerol-3-phosphate acyltransferase: IVG45_16060.
- 1,2-Diacyl-sn-glycerol <=> Phosphatidate. ATP + 1,2-Diacyl-sn-glycerol <=> ADP + Phosphatidate (R02240, EC 2.7.1.107). Catalysed by diacylglycerol kinase (ATP): IVG45_05125.
- ADP <=> ATP. ATP + NDP <=> ADP + Nucleoside triphosphate (R00331, EC 2.7.4.6). Catalysed by nucleoside-diphosphate kinase: ndk (IVG45_20570).
- L-Ornithine <=> L-Glutamate 5-semialdehyde. L-Ornithine + 2-Oxoglutarate <=> L-Glutamate 5-semialdehyde + L-Glutamate (R00667, EC 2.6.1.13). Catalysed by ornithine--oxo-acid transaminase: IVG45_22110.
- L-Glutamate 5-semialdehyde <=> L-Glutamyl 5-phosphate. L-Glutamate 5-semialdehyde + Orthophosphate + NADP+ <=> L-Glutamyl 5-phosphate + NADPH + H+ (R03313, EC 1.2.1.41). Catalysed by glutamate-5-semialdehyde dehydrogenase: IVG45_04080, IVG45_16365.
- N-Acetyl-L-glutamate 5-semialdehyde <=> N-Acetyl-L-glutamate 5-phosphate. N-Acetyl-L-glutamate 5-semialdehyde + Orthophosphate + NADP+ <=> N-Acetyl-L-glutamate 5-phosphate + NADPH + H+ (R03443, EC 1.2.1.38). Catalysed by N-acetyl-gamma-glutamyl-phosphate reductase: IVG45_14990.
- S-Adenosylmethioninamine + Putrescine <=> Spermidine. S-Adenosylmethioninamine + Putrescine <=> 5'-Methylthioadenosine + Spermidine (R01920, EC 2.5.1.16). Catalysed by spermidine synthase: IVG45_02935, speE (IVG45_16105).
- sn-Glycerol 3-phosphate <=> Glycerone phosphate. sn-Glycerol 3-phosphate + NAD+ <=> Glycerone phosphate + NADH + H+ (R00842, EC 1.1.1.94). Catalysed by glycerol-3-phosphate dehydrogenase (NAD(P)+): IVG45_16895.
- sn-Glycerol 3-phosphate <=> Glycerone phosphate. sn-Glycerol 3-phosphate + NADP+ <=> Glycerone phosphate + NADPH + H+ (R00844, EC 1.1.1.94). Catalysed by glycerol-3-phosphate dehydrogenase (NAD(P)+): IVG45_16895.
- sn-Glycerol 3-phosphate <=> 1-Acyl-sn-glycerol 3-phosphate. Acyl phosphate + sn-Glycerol 3-phosphate <=> 1-Acyl-sn-glycerol 3-phosphate + Orthophosphate (R12241, EC 2.3.1.275). Catalysed by acyl phosphate:glycerol-3-phosphate acyltransferase: plsY (IVG45_20235).
- D-Ribulose 5-phosphate <=> D-Xylulose 5-phosphate (R01529, EC 5.1.3.1). Catalysed by ribulose-phosphate 3-epimerase: rpe (IVG45_08505).
- 2-Polyprenyl-6-methoxyphenol <=> 2-Polyprenyl-6-methoxy-1,4-benzoquinone. 2-Polyprenyl-6-methoxyphenol + Oxygen <=> 2-Polyprenyl-6-methoxy-1,4-benzoquinone + H2O (R08773, EC 1.14.13.-). Catalysed by 2-octaprenyl-6-methoxyphenol hydroxylase: ubiH.
- 2-Polyprenyl-6-methoxy-1,4-benzoquinone <=> 2-Polyprenyl-3-methyl-6-methoxy-1,4-benzoquinone. 2-Polyprenyl-6-methoxy-1,4-benzoquinone + S-Adenosyl-L-methionine <=> 2-Polyprenyl-3-methyl-6-methoxy-1,4-benzoquinone + S-Adenosyl-L-homocysteine (R08774). Catalysed by demethylmenaquinone methyltransferase / 2-methoxy-6-polyprenyl-1,4-benzoquinol methylase: ubiE.
- 2-Polyprenyl-3-methyl-6-methoxy-1,4-benzoquinone <=> 2-Polyprenyl-3-methyl-5-hydroxy-6-methoxy-1,4-benzoquinone. 2-Polyprenyl-3-methyl-6-methoxy-1,4-benzoquinone + Reduced acceptor + Oxygen <=> 2-Polyprenyl-3-methyl-5-hydroxy-6-methoxy-1,4-benzoquinone + Acceptor + H2O (R08775, EC 1.14.13.-). Catalysed by 3-demethoxyubiquinol 3-hydroxylase: IVG45_04910.
- D-Fructose 1,6-bisphosphate <=> Glycerone phosphate + D-Glyceraldehyde 3-phosphate (R01068, EC 4.1.2.13). Catalysed by fructose-bisphosphate aldolase, class II: fbaA (IVG45_14885).
- D-Glyceraldehyde 3-phosphate <=> Glycerone phosphate (R01015, EC 5.3.1.1). Catalysed by triosephosphate isomerase (TIM): IVG45_00625.
- D-Glyceraldehyde 3-phosphate <=> 3-Phospho-D-glyceroyl phosphate. D-Glyceraldehyde 3-phosphate + Orthophosphate + NAD+ <=> 3-Phospho-D-glyceroyl phosphate + NADH + H+ (R01061, EC 1.2.1.12). Catalysed by glyceraldehyde 3-phosphate dehydrogenase (phosphorylating): gap (IVG45_13945).
- D-Glyceraldehyde 3-phosphate + D-Fructose 6-phosphate <=> D-Erythrose 4-phosphate + D-Xylulose 5-phosphate. D-Fructose 6-phosphate + D-Glyceraldehyde 3-phosphate <=> D-Erythrose 4-phosphate + D-Xylulose 5-phosphate (R01067, EC 2.2.1.1). Catalysed by transketolase: tkt (IVG45_14900), tkt (IVG45_20190).
- D-Glyceraldehyde 3-phosphate + Sedoheptulose 7-phosphate <=> D-Xylulose 5-phosphate + D-Ribose 5-phosphate. Sedoheptulose 7-phosphate + D-Glyceraldehyde 3-phosphate <=> D-Ribose 5-phosphate + D-Xylulose 5-phosphate (R01641, EC 2.2.1.1). Catalysed by transketolase: tkt.
- D-Ribose 5-phosphate <=> 5-Phospho-alpha-D-ribose 1-diphosphate. ATP + D-Ribose 5-phosphate <=> AMP + 5-Phospho-alpha-D-ribose 1-diphosphate (R01049, EC 2.7.6.1). Catalysed by ribose-phosphate pyrophosphokinase: IVG45_19825.
- D-Ribose 5-phosphate <=> D-Ribulose 5-phosphate (R01056, EC 5.3.1.6). Catalysed by ribose 5-phosphate isomerase A: rpiA (IVG45_02585), rpiA (IVG45_13290).
- D-Glyceraldehyde 3-phosphate + Sedoheptulose 7-phosphate <=> D-Erythrose 4-phosphate + D-Fructose 6-phosphate. Sedoheptulose 7-phosphate + D-Glyceraldehyde 3-phosphate <=> D-Erythrose 4-phosphate + D-Fructose 6-phosphate (R08575, EC 2.2.1.2). Catalysed by transaldolase: IVG45_14890.
- D-Fructose 6-phosphate <=> D-Fructose 1,6-bisphosphate. D-Fructose 1,6-bisphosphate + H2O <=> D-Fructose 6-phosphate + Orthophosphate (R00762, EC 3.1.3.11). Catalysed by fructose-1,6-bisphosphatase I: IVG45_13315.
- D-Fructose 6-phosphate <=> D-Fructose 1,6-bisphosphate. Diphosphate + D-Fructose 6-phosphate <=> Orthophosphate + D-Fructose 1,6-bisphosphate (R00764, EC 2.7.1.90). Catalysed by diphosphate-dependent phosphofructokinase: IVG45_11720.
- 2-Oxoadipate <=> Glutaryl-CoA. 2-Oxoadipate + CoA + NAD+ <=> Glutaryl-CoA + CO2 + NADH + H+ (R01933, EC 1.2.1.-). Catalysed by dihydrolipoyl dehydrogenase: lpdA; 2-oxoglutarate dehydrogenase E2 component (dihydrolipoamide succinyltransferase): odhB.
- Deacetylcephalosporin C <=> Cephalosporin C. Cephalosporin C + H2O <=> Deacetylcephalosporin C + Acetate (R03062, EC 3.1.1.41). Catalysed by cephalosporin-C deacetylase: IVG45_06235.
- Indole <=> L-Tryptophan. L-Serine + Indole <=> L-Tryptophan + H2O (R00674, EC 4.2.1.20). Catalysed by tryptophan synthase alpha chain: IVG45_02450; tryptophan synthase beta chain: trpB.
- S-Adenosyl-L-methionine <=> S-Adenosylmethioninamine. S-Adenosyl-L-methionine + H+ <=> S-Adenosylmethioninamine + CO2 (R00178, EC 4.1.1.50). Catalysed by S-adenosylmethionine decarboxylase: speD (IVG45_16570).
- L-Arginine <=> Agmatine. L-Arginine <=> Agmatine + CO2 (R00566, EC 4.1.1.19). Catalysed by arginine decarboxylase: speA (IVG45_16110).
- Prephenate <=> 3-(4-Hydroxyphenyl)pyruvate. Prephenate + NAD+ <=> 3-(4-Hydroxyphenyl)pyruvate + CO2 + NADH + H+ (R01728, EC 1.3.1.12). Catalysed by prephenate dehydrogenase: IVG45_06260.
- Isocitrate <=> 2-Oxoglutarate. Isocitrate + NAD+ <=> 2-Oxoglutarate + CO2 + NADH + H+ (R00709, EC 1.1.1.41). Catalysed by isocitrate dehydrogenase (NAD+): IVG45_08220.
- Isocitrate <=> Oxalosuccinate. Isocitrate + NADP+ <=> Oxalosuccinate + NADPH + H+ (R01899, EC 1.1.1.42). Catalysed by isocitrate dehydrogenase: IVG45_14550.
- Oxalosuccinate <=> 2-Oxoglutarate. Oxalosuccinate <=> 2-Oxoglutarate + CO2 (R00268, EC 1.1.1.42). Catalysed by isocitrate dehydrogenase: IVG45_14550.
- (S)-Malate <=> Fumarate. (S)-Malate <=> Fumarate + H2O (R01082, EC 4.2.1.2). Catalysed by fumarate hydratase, class I: IVG45_16015.
- D-Glucose 1-phosphate <=> alpha-D-Glucose 6-phosphate (R00959, EC 5.4.2.2). Catalysed by phosphoglucomutase: IVG45_15700; phosphomannomutase / phosphoglucomutase: IVG45_21860.
- alpha-D-Glucose 6-phosphate <=> beta-D-Glucose 6-phosphate (R02739, EC 5.1.3.15, 5.3.1.9). Catalysed by glucose-6-phosphate 1-epimerase: IVG45_15890; glucose-6-phosphate isomerase: pgi (IVG45_19380).
- beta-D-Glucose 6-phosphate <=> D-Glucono-1,5-lactone 6-phosphate. beta-D-Glucose 6-phosphate + NADP+ <=> D-Glucono-1,5-lactone 6-phosphate + NADPH + H+ (R02736, EC 1.1.1.363, 1.1.1.49). Catalysed by glucose-6-phosphate 1-dehydrogenase: zwf (IVG45_08435), IVG45_14055.
- D-Glucono-1,5-lactone 6-phosphate <=> 6-Phospho-D-gluconate. D-Glucono-1,5-lactone 6-phosphate + H2O <=> 6-Phospho-D-gluconate (R02035, EC 3.1.1.31). Catalysed by 6-phosphogluconolactonase: pgl (IVG45_08440).
- 6-Phospho-D-gluconate <=> D-Ribulose 5-phosphate. 6-Phospho-D-gluconate + NADP+ <=> D-Ribulose 5-phosphate + CO2 + NADPH + H+ (R01528, EC 1.1.1.44). Catalysed by 6-phosphogluconate dehydrogenase: gnd (IVG45_08475).
- 6-Phospho-D-gluconate <=> D-Ribulose 5-phosphate. 6-Phospho-D-gluconate + NAD+ <=> D-Ribulose 5-phosphate + CO2 + NADH + H+ (R10221, EC 1.1.1.343). Catalysed by 6-phosphogluconate dehydrogenase: gnd.
- beta-D-Glucose 6-phosphate <=> D-Glucono-1,5-lactone 6-phosphate. beta-D-Glucose 6-phosphate + NAD+ <=> D-Glucono-1,5-lactone 6-phosphate + NADH + H+ (R10907, EC 1.1.1.363). Catalysed by glucose-6-phosphate 1-dehydrogenase: zwf, IVG45_14055.
- alpha-D-Glucose 6-phosphate <=> beta-D-Fructose 6-phosphate (R02740, EC 5.3.1.9). Catalysed by glucose-6-phosphate isomerase: pgi.
- alpha-D-Glucose 6-phosphate <=> D-Fructose 6-phosphate (R13199, EC 5.3.1.9). Catalysed by glucose-6-phosphate isomerase: pgi.
- D-Glucose 1-phosphate <=> D-Glucose 6-phosphate (R08639, EC 5.4.2.2). Catalysed by phosphoglucomutase: IVG45_15700; phosphomannomutase / phosphoglucomutase: IVG45_21860.
- D-Glucose 6-phosphate <=> D-Glucose. ATP + D-Glucose <=> ADP + D-Glucose 6-phosphate (R00299, EC 2.7.1.2). Catalysed by glucokinase: glk (IVG45_19695).
- D-Glucono-1,5-lactone <=> D-Gluconic acid. D-Glucono-1,5-lactone + H2O <=> D-Gluconic acid (R01519, EC 3.1.1.17). Catalysed by gluconolactonase: IVG45_07835.
- D-Glucose 6-phosphate <=> D-Fructose 6-phosphate (R00771, EC 5.3.1.9). Catalysed by glucose-6-phosphate isomerase: pgi.
- 1D-myo-Inositol 3-phosphate <=> myo-Inositol. 1D-myo-Inositol 3-phosphate + H2O <=> myo-Inositol + Orthophosphate (R01187, EC 3.1.3.25). Catalysed by myo-inositol-1(or 4)-monophosphatase: IVG45_01235, IVG45_21000.
- Starch <=> D-Glucose 1-phosphate. Starch + Orthophosphate <=> Amylose + D-Glucose 1-phosphate (R02111, EC 2.4.1.1). Catalysed by glycogen phosphorylase: IVG45_19645; 4-alpha-glucanotransferase: malQ (IVG45_01990).
- Starch <=> Maltose + Dextrin. Starch <=> Dextrin + Maltose (R02112, EC 3.2.1.1). Catalysed by alpha-amylase: IVG45_09845; maltose alpha-D-glucosyltransferase / alpha-amylase: treS (IVG45_11900).
- Maltodextrin <=> Maltose. Maltodextrin + H2O <=> Maltose (R11262, EC 3.2.1.1). Catalysed by alpha-amylase: IVG45_09845; maltose alpha-D-glucosyltransferase / alpha-amylase: treS.
- L-Homoserine <=> O-Succinyl-L-homoserine. Succinyl-CoA + L-Homoserine <=> CoA + O-Succinyl-L-homoserine (R01777, EC 2.3.1.46). Catalysed by homoserine O-succinyltransferase/O-acetyltransferase: IVG45_13215.
- Succinate <=> Succinyl-CoA. ATP + Succinate + CoA <=> ADP + Orthophosphate + Succinyl-CoA (R00405, EC 6.2.1.5). Catalysed by succinyl-CoA synthetase alpha subunit: sucD (IVG45_19720); succinyl-CoA synthetase beta subunit: sucC (IVG45_19725).
- Succinate <=> Fumarate. Quinone + Succinate <=> Hydroquinone + Fumarate (R02164, EC 1.3.5.1). Catalysed by succinate dehydrogenase flavoprotein subunit: IVG45_04880; succinate dehydrogenase iron-sulfur subunit: IVG45_04885; succinate dehydrogenase cytochrome b subunit: sdhC (IVG45_04870); succinate dehydrogenase membrane anchor subunit: sdhD (IVG45_04875).
- L-Threonine <=> Glycine. L-Threonine <=> Glycine + Acetaldehyde (R00751, EC 4.1.2.48). Catalysed by threonine aldolase: IVG45_08985.
- L-Threonine <=> 2-Oxobutanoate. L-Threonine <=> 2-Oxobutanoate + Ammonia (R00996, EC 4.3.1.19). Catalysed by threonine dehydratase: ilvA.
- Fe-coproporphyrin III <=> Coproporphyrin III. Fe-coproporphyrin III + 2 H+ <=> Coproporphyrin III + Fe2+ (R11329, EC 4.99.1.9). Catalysed by protoporphyrin/coproporphyrin ferrochelatase: hemH.
- Aminofructose 6-phosphate <=> Iminoerythrose 4-phosphate. Aminofructose 6-phosphate + D-Ribose 5-phosphate <=> Iminoerythrose 4-phosphate + Sedoheptulose 7-phosphate (R06590, EC 2.2.1.1). Catalysed by transketolase: tkt.
- 4,4'-Diaponeurosporene <=> 4,4'-Diaponeurosporenic acid. 4,4'-Diaponeurosporene + 3 Reduced acceptor + 3 Oxygen <=> 4,4'-Diaponeurosporenic acid + 3 Acceptor + 4 H2O (R07654). Catalysed by diapolycopene oxygenase: crtI (IVG45_20685).
- 4,4'-Diaponeurosporene <=> 4,4'-Diapolycopene. 4,4'-Diaponeurosporene + FAD <=> 4,4'-Diapolycopene + FADH2 (R09746, EC 1.3.8.2). Catalysed by 4,4'-diapophytoene desaturase: crtI.
- 4,4'-Diapolycopene <=> 4,4'-Diapolycopenedial. 4,4'-Diapolycopene + 4 Reduced acceptor + 4 Oxygen <=> 4,4'-Diapolycopenedial + 4 Acceptor + 6 H2O (R09671, EC 1.14.99.44). Catalysed by diapolycopene oxygenase: crtI.
- 4,4'-Diapolycopenedial <=> 4,4'-Diapolycopene-4,4'-dioate. 4,4'-Diapolycopenedial + 2 H2O + 2 Acceptor <=> 4,4'-Diapolycopene-4,4'-dioate + 2 Reduced acceptor (R11914, EC 1.2.99.10). Catalysed by 4,4'-diapolycopenoate synthase: IVG45_20690.
- AMP <=> ADP. ATP + AMP <=> 2 ADP (R00127, EC 2.7.4.3). Catalysed by adenylate kinase: adk (IVG45_15075).
- IMP <=> 1-(5'-Phosphoribosyl)-5-formamido-4-imidazolecarboxamide. IMP + H2O <=> 1-(5'-Phosphoribosyl)-5-formamido-4-imidazolecarboxamide (R01127, EC 3.5.4.10). Catalysed by phosphoribosylaminoimidazolecarboxamide formyltransferase / IMP cyclohydrolase: purH (IVG45_01465).
- IMP <=> Xanthosine 5'-phosphate. IMP + NAD+ + H2O <=> Xanthosine 5'-phosphate + NADH + H+ (R01130, EC 1.1.1.205). Catalysed by IMP dehydrogenase: guaB (IVG45_18400).
- Xanthosine 5'-phosphate <=> Xanthine. Xanthosine 5'-phosphate + Diphosphate <=> Xanthine + 5-Phospho-alpha-D-ribose 1-diphosphate (R02142, EC 2.4.2.8). Catalysed by hypoxanthine phosphoribosyltransferase: IVG45_02800.
- Xanthosine 5'-phosphate <=> Xanthosine. Xanthosine 5'-phosphate + H2O <=> Xanthosine + Orthophosphate (R02719, EC 3.1.3.5). Catalysed by 5'-nucleotidase: IVG45_01750; 5'/3'-nucleotidase: surE (IVG45_14480).
- Xanthosine <=> Xanthine. Xanthosine + Orthophosphate <=> Xanthine + alpha-D-Ribose 1-phosphate (R02297, EC 2.4.2.1). Catalysed by purine/pyrimidine-nucleoside phosphorylase: IVG45_08070.
- L-Asparagine <=> L-Aspartate. L-Asparagine + H2O <=> L-Aspartate + Ammonia (R00485, EC 3.5.1.1). Catalysed by L-asparaginase: IVG45_19320.
- Sulfate <=> Adenylyl sulfate. ATP + Sulfate <=> Diphosphate + Adenylyl sulfate (R00529, EC 2.7.7.4). Catalysed by sulfate adenylyltransferase subunit 1: cysN (IVG45_18365); sulfate adenylyltransferase subunit 2: cysD (IVG45_18360).
- L-Asparagine <=> L-Aspartate. ATP + L-Aspartate + L-Glutamine + H2O <=> AMP + Diphosphate + L-Asparagine + L-Glutamate (R00578, EC 6.3.5.4). Catalysed by asparagine synthase (glutamine-hydrolysing): IVG45_21300.
- Ethanol <=> Acetaldehyde. Ethanol + NADP+ <=> Acetaldehyde + NADPH + H+ (R00746, EC 1.1.1.2). Catalysed by alcohol dehydrogenase (NADP+): IVG45_01960.
- Ethanol <=> Acetaldehyde. Ethanol + NAD+ <=> Acetaldehyde + NADH + H+ (R00754, EC 1.1.1.1). Catalysed by alcohol dehydrogenase, propanol-preferring: IVG45_13450.
- 5-Phosphoribosylamine <=> 5-Phospho-alpha-D-ribose 1-diphosphate. 5-Phosphoribosylamine + Diphosphate + L-Glutamate <=> L-Glutamine + 5-Phospho-alpha-D-ribose 1-diphosphate + H2O (R01072, EC 2.4.2.14). Catalysed by amidophosphoribosyltransferase: purF (IVG45_02475).
- L-Leucine <=> 4-Methyl-2-oxopentanoate. L-Leucine + 2-Oxoglutarate <=> 4-Methyl-2-oxopentanoate + L-Glutamate (R01090, EC 2.6.1.42). Catalysed by branched-chain amino acid aminotransferase: IVG45_04335, ilvE.
- Butanoyl-CoA <=> Crotonoyl-CoA. Butanoyl-CoA + NAD+ <=> Crotonoyl-CoA + NADH + H+ (R01171, EC 1.3.1.44). Catalysed by enoyl-[acyl-carrier protein] reductase / trans-2-enoyl-CoA reductase (NAD+): IVG45_17905.
- beta-D-Glucose <=> beta-D-Glucose 6-phosphate. ATP + beta-D-Glucose <=> ADP + beta-D-Glucose 6-phosphate (R01600, EC 2.7.1.2). Catalysed by glucokinase: glk.
- beta-D-Glucose <=> beta-D-Glucose 6-phosphate. Polyphosphate + beta-D-Glucose <=> Polyphosphate + beta-D-Glucose 6-phosphate (R02187, EC 2.7.1.63). Catalysed by polyphosphate glucokinase: IVG45_21725.
- alpha-D-Glucose <=> alpha-D-Glucose 6-phosphate. ATP + alpha-D-Glucose <=> ADP + alpha-D-Glucose 6-phosphate (R01786, EC 2.7.1.2). Catalysed by glucokinase: glk.
- alpha-D-Glucose <=> alpha-D-Glucose 6-phosphate. Polyphosphate + alpha-D-Glucose <=> Polyphosphate + alpha-D-Glucose 6-phosphate (R02189, EC 2.7.1.63). Catalysed by polyphosphate glucokinase: IVG45_21725.
- N-Acetylornithine <=> N-Acetyl-L-glutamate 5-semialdehyde. N-Acetylornithine + 2-Oxoglutarate <=> N-Acetyl-L-glutamate 5-semialdehyde + L-Glutamate (R02283, EC 2.6.1.11). Catalysed by acetylornithine/N-succinyldiaminopimelate aminotransferase: IVG45_02620.
- Prunasin <=> Mandelonitrile. Prunasin + H2O <=> Mandelonitrile + D-Glucose (R02558, EC 3.2.1.21). Catalysed by beta-glucosidase: IVG45_13375.
- Prunasin <=> Amygdalin. Prunasin + D-Glucose <=> Amygdalin + H2O (R02985, EC 3.2.1.21). Catalysed by beta-glucosidase: IVG45_13375.
- 5-Phosphoribosylamine <=> 5'-Phosphoribosylglycinamide. ATP + 5-Phosphoribosylamine + Glycine <=> ADP + Orthophosphate + 5'-Phosphoribosylglycinamide (R04144, EC 6.3.4.13). Catalysed by phosphoribosylamine---glycine ligase: purD (IVG45_09910).
- 5'-Phosphoribosyl-N-formylglycinamide <=> 2-(Formamido)-N1-(5'-phosphoribosyl)acetamidine. ATP + 5'-Phosphoribosyl-N-formylglycinamide + L-Glutamine + H2O <=> ADP + Orthophosphate + 2-(Formamido)-N1-(5'-phosphoribosyl)acetamidine + L-Glutamate (R04463, EC 6.3.5.3). Catalysed by phosphoribosylformylglycinamidine synthase: purL (IVG45_04750).
- 2-(Formamido)-N1-(5'-phosphoribosyl)acetamidine <=> Aminoimidazole ribotide. ATP + 2-(Formamido)-N1-(5'-phosphoribosyl)acetamidine <=> ADP + Orthophosphate + Aminoimidazole ribotide (R04208, EC 6.3.3.1). Catalysed by phosphoribosylformylglycinamidine cyclo-ligase: purM (IVG45_01455).
- Aminoimidazole ribotide <=> 5-Carboxyamino-1-(5-phospho-D-ribosyl)imidazole. ATP + Aminoimidazole ribotide + HCO3- <=> ADP + Orthophosphate + 5-Carboxyamino-1-(5-phospho-D-ribosyl)imidazole (R07404, EC 6.3.4.18). Catalysed by 5-(carboxyamino)imidazole ribonucleotide synthase: IVG45_05320.
- 5-Carboxyamino-1-(5-phospho-D-ribosyl)imidazole <=> 1-(5-Phospho-D-ribosyl)-5-amino-4-imidazolecarboxylate (R07405, EC 5.4.99.18). Catalysed by 5-(carboxyamino)imidazole ribonucleotide mutase: purE (IVG45_05325).
- 1-(5-Phospho-D-ribosyl)-5-amino-4-imidazolecarboxylate <=> 1-(5'-Phosphoribosyl)-5-amino-4-(N-succinocarboxamide)-imidazole. ATP + 1-(5-Phospho-D-ribosyl)-5-amino-4-imidazolecarboxylate + L-Aspartate <=> ADP + Orthophosphate + 1-(5'-Phosphoribosyl)-5-amino-4-(N-succinocarboxamide)-imidazole (R04591, EC 6.3.2.6). Catalysed by phosphoribosylaminoimidazole-succinocarboxamide synthase: IVG45_17895.
- 1-(5'-Phosphoribosyl)-5-amino-4-(N-succinocarboxamide)-imidazole <=> 1-(5'-Phosphoribosyl)-5-amino-4-imidazolecarboxamide. 1-(5'-Phosphoribosyl)-5-amino-4-(N-succinocarboxamide)-imidazole <=> Fumarate + 1-(5'-Phosphoribosyl)-5-amino-4-imidazolecarboxamide (R04559, EC 4.3.2.2). Catalysed by adenylosuccinate lyase: purB (IVG45_09380).
- 1-(5'-Phosphoribosyl)-5-amino-4-imidazolecarboxamide <=> 1-(5'-Phosphoribosyl)-5-formamido-4-imidazolecarboxamide. 10-Formyltetrahydrofolate + 1-(5'-Phosphoribosyl)-5-amino-4-imidazolecarboxamide <=> Tetrahydrofolate + 1-(5'-Phosphoribosyl)-5-formamido-4-imidazolecarboxamide (R04560, EC 2.1.2.3). Catalysed by phosphoribosylaminoimidazolecarboxamide formyltransferase / IMP cyclohydrolase: purH.
- 5'-Phosphoribosylglycinamide <=> 5'-Phosphoribosyl-N-formylglycinamide. Formate + ATP + 5'-Phosphoribosylglycinamide <=> ADP + Orthophosphate + 5'-Phosphoribosyl-N-formylglycinamide (R06974, EC 6.3.1.21). Catalysed by phosphoribosylglycinamide formyltransferase 2: purT (IVG45_12625).
- 2-Octaprenyl-6-methoxy-1,4-benzoquinone <=> 2-Octaprenyl-3-methyl-6-methoxy-1,4-benzoquinone. 2-Octaprenyl-6-methoxy-1,4-benzoquinone + S-Adenosyl-L-methionine <=> 2-Octaprenyl-3-methyl-6-methoxy-1,4-benzoquinone + S-Adenosyl-L-homocysteine (R04990). Catalysed by demethylmenaquinone methyltransferase / 2-methoxy-6-polyprenyl-1,4-benzoquinol methylase: ubiE.
- 2-Octaprenyl-3-methyl-5-hydroxy-6-methoxy-1,4-benzoquinone <=> Ubiquinone-8. 2-Octaprenyl-3-methyl-5-hydroxy-6-methoxy-1,4-benzoquinone + S-Adenosyl-L-methionine <=> Ubiquinone-8 + S-Adenosyl-L-homocysteine (R05614, EC 2.1.1.64). Catalysed by 2-polyprenyl-6-hydroxyphenyl methylase / 3-demethylubiquinone-9 3-methyltransferase: ubiG.
- Diplopterol <=> Squalene. Squalene + H2O <=> Diplopterol (R07323, EC 4.2.1.129). Catalysed by squalene-hopene/tetraprenyl-beta-curcumene cyclase: shc (IVG45_06140), shc (IVG45_22120).
- Ethanol <=> Acetaldehyde. Ethanol + 2 Ferricytochrome cL <=> Acetaldehyde + 2 Ferrocytochrome cL + 2 H+ (R09127, EC 1.1.2.7). Catalysed by methanol dehydrogenase (cytochrome c) subunit 1: IVG45_11205; methanol dehydrogenase (cytochrome c) subunit 2: IVG45_11190.
- Dihydro-heme d1 <=> Heme d1. Dihydro-heme d1 + Acceptor <=> Heme d1 + Reduced acceptor (R12698). Catalysed by dihydro-heme d1 dehydrogenase: IVG45_15050.
- UDP-glucose <=> D-Glucose 1-phosphate. UTP + D-Glucose 1-phosphate <=> Diphosphate + UDP-glucose (R00289, EC 2.7.7.9). Catalysed by UTP--glucose-1-phosphate uridylyltransferase: galU (IVG45_02570).
- D-Fructose <=> D-Fructose 6-phosphate. ATP + D-Fructose <=> ADP + D-Fructose 6-phosphate (R00760, EC 2.7.1.4). Catalysed by fructokinase: IVG45_21810.
- Enzyme N6-(dihydrolipoyl)lysine + NAD+ <=> Enzyme N6-(lipoyl)lysine + NADH + H+ (R07618, EC 1.8.1.4). Catalysed by dihydrolipoyl dehydrogenase: lpdA.

Other genes on the map:
- IVG45_02895: pyruvate, phosphate dikinase [K01006; EC 2.7.9.1]
- IVG45_07060: thiosulfate sulfurtransferase GlpE [K02439; EC 2.8.1.1]
- plsX (IVG45_12595): phosphate acyltransferase PlsX [K03621; EC 2.3.1.274]
- IVG45_21375: carbon-nitrogen hydrolase [K12251; EC 3.5.1.53]

Modules complete in this genome:
- Valine/isoleucine biosynthesis, pyruvate => valine / 2-oxobutanoate => isoleucine (M00019)
- Cysteine biosynthesis, serine => cysteine (M00021)
- Shikimate pathway, phosphoenolpyruvate + erythrose-4P => chorismate (M00022)
- Tryptophan biosynthesis, chorismate => tryptophan (M00023)
- Histidine biosynthesis, PRPP => histidine (M00026)
- Pantothenate biosynthesis, valine/L-aspartate => pantothenate (M00119)
- Trehalose biosynthesis, D-glucose-1P => trehalose (M00565)
- Leucine biosynthesis, 2-oxoisovalerate => 2-oxoisocaproate (M00432)
- dTDP-L-Rha biosynthesis, Glc-1P => dTDP-L-Rha (M00793)
